One subsystem of filtered-Reactions.tbl (DriesClose/Validation-PaRMMoSaHN), a genome-scale metabolic model of an organism or community that the file does not name: 33 reactions.

1. Butanoate:CoA ligase (AMP-forming), EC 6.2.1.3
   ATP + CoA + Butyrate => H+ + AMP + PPi + Butyryl-CoA  (cytosol)

2. Palmitate:CoA ligase (AMP-forming), EC 6.2.1.3
   ATP + CoA + Palmitate => H+ + AMP + PPi + Palmitoyl-CoA  (cytosol)

3. FACOAL140(ISO), EC 6.2.1.3
   ATP + CoA + fa1 => AMP + PPi + fa1coa  (cytosol)

4. FACOAL150(anteiso), EC 6.2.1.3
   ATP + CoA + fa4 => AMP + PPi + fa4coa  (cytosol)

5. FACOAL150(ISO), EC 6.2.1.3
   ATP + CoA + fa3 => AMP + PPi + fa3coa  (cytosol)

6. FACOAL160(ISO), EC 6.2.1.3
   ATP + CoA + fa6 => AMP + PPi + fa6coa  (cytosol)

7. FACOAL170(anteiso), EC 6.2.1.3
   ATP + CoA + fa12 => AMP + PPi + fa12coa  (cytosol)

8. FACOAL170(ISO), EC 6.2.1.3
   ATP + CoA + fa11 => AMP + PPi + fa11coa  (cytosol)

9. acyl-coenzyme A ligase, EC 6.2.1.3
   ATP + CoA + Myristic acid => H+ + AMP + PPi + Myristoyl-CoA  (cytosol)

10. fatty-acid-CoA ligase (decanoate transport via vectoral Co-A coupling), EC 6.2.1.3
   ATP [cytosol] + CoA [cytosol] + H+ [extracellular space] + Decanoate [extracellular space] => 2 H+ [cytosol] + AMP [cytosol] + PPi [cytosol] + Decanoyl-CoA [cytosol]

11. fatty-acid-CoA ligase (dodecanoate transport via vectoral Co-A coupling), EC 6.2.1.3
   ATP [cytosol] + CoA [cytosol] + H+ [extracellular space] + ddca [extracellular space] => 2 H+ [cytosol] + AMP [cytosol] + PPi [cytosol] + Lauroyl-CoA [cytosol]

12. fatty-acid-CoA ligase (tetradecanoate transport via vectoral Co-A coupling), EC 6.2.1.3
   ATP [cytosol] + CoA [cytosol] + H+ [extracellular space] + Myristic acid [extracellular space] => 2 H+ [cytosol] + AMP [cytosol] + PPi [cytosol] + Myristoyl-CoA [cytosol]

13. fatty-acid-CoA ligase (tetradecenoate transport via vectoral Co-A coupling), EC 6.2.1.3
   ATP [cytosol] + CoA [cytosol] + H+ [extracellular space] + tetradecenoate [extracellular space] => H+ [cytosol] + AMP [cytosol] + PPi [cytosol] + Tetradecenoyl-CoA [cytosol]

14. fatty-acid-CoA ligase (hexadecanoate transport via vectoral Co-A coupling), EC 6.2.1.3
   ATP [cytosol] + CoA [cytosol] + H+ [extracellular space] + Palmitate [extracellular space] => 2 H+ [cytosol] + AMP [cytosol] + PPi [cytosol] + Palmitoyl-CoA [cytosol]

15. fatty-acid-CoA ligase (hexadecenoate transport via vectoral Co-A coupling), EC 6.2.1.3
   ATP [cytosol] + CoA [cytosol] + H+ [extracellular space] + hexadecenoate [extracellular space] => H+ [cytosol] + AMP [cytosol] + PPi [cytosol] + Hexadecenoyl-CoA [cytosol]

16. fatty-acid-CoA ligase (octadecanoate transport via vectoral Co-A coupling), EC 6.2.1.3
   ATP [cytosol] + CoA [cytosol] + H+ [extracellular space] + ocdca [extracellular space] => 2 H+ [cytosol] + AMP [cytosol] + PPi [cytosol] + strcoa [cytosol]

17. fatty-acid-CoA ligase (octadecenoate transport via vectoral Co-A coupling), EC 6.2.1.3
   ATP [cytosol] + CoA [cytosol] + H+ [extracellular space] + octadecenoate [extracellular space] => H+ [cytosol] + AMP [cytosol] + PPi [cytosol] + Octadecenoyl-CoA [cytosol]

18. fatty-acid-CoA ligase (hexanoate transport via vectoral Co-A coupling), EC 6.2.1.3
   ATP [cytosol] + CoA [cytosol] + H+ [extracellular space] + Hexanoate [extracellular space] => 2 H+ [cytosol] + AMP [cytosol] + PPi [cytosol] + Hexanoyl-CoA [cytosol]

19. fatty-acid-CoA ligase (octanoate transport via vectoral Co-A coupling), EC 6.2.1.3
   ATP [cytosol] + CoA [cytosol] + H+ [extracellular space] + octanoate [extracellular space] => 2 H+ [cytosol] + AMP [cytosol] + PPi [cytosol] + Octanoyl-CoA [cytosol]

20. octanoyl-CoA ligase, EC 6.2.1.3
   ATP + CoA + octanoate => H+ + AMP + PPi + Octanoyl-CoA  (cytosol)

21. fatty-acid--CoA ligase (octadecynoate), EC 6.2.1.3
   ATP + CoA + octadecynoate => AMP + PPi + Octadecynoyl-CoA  (cytosol)

22. acyl-coenzyme A ligase, EC 6.2.1.3
   ATP + CoA + ocdca => H+ + AMP + PPi + strcoa  (cytosol)

23. acyl-coenzyme A ligase, EC 6.2.1.3
   ATP + CoA + ddca => H+ + AMP + PPi + Lauroyl-CoA  (cytosol)

24. fatty-acid--CoA ligase (decanoate), peroxisomal, EC 6.2.1.3
   ATP + CoA + Decanoate => H+ + AMP + PPi + Decanoyl-CoA  (cytosol)

25. fatty-acid--CoA ligase (Iso-C16:1), EC 6.2.1.3
   ATP + CoA + Fatty acid (Iso-C16:1) <=> H+ + AMP + PPi + Iso-C16:1 CoA  (cytosol)

26. fatty-acid--CoA ligase (anteiso-C17:1), EC 6.2.1.3
   ATP + CoA + Fatty acid (Anteiso-C17:1) <=> H+ + AMP + PPi + Anteiso-C17:1 CoA  (cytosol)

27. fatty-acid--CoA ligase (Iso-C17:1), EC 6.2.1.3
   ATP + CoA + Fatty acid (Iso-C17:1) <=> H+ + AMP + PPi + Iso-C17:1 CoA  (cytosol)

28. fatty-acid--CoA ligase (Iso-C14:0), EC 6.2.1.3
   ATP + CoA + fa1 => AMP + PPi + Iso-C14:0 CoA  (cytosol)

29. fatty-acid--CoA ligase (anteiso-C15:0), EC 6.2.1.3
   ATP + CoA + fa4 => AMP + PPi + Anteiso-C15:0 CoA  (cytosol)

30. fatty-acid--CoA ligase (Iso-C15:0), EC 6.2.1.3
   ATP + CoA + fa3 => AMP + PPi + Iso-C15:0 CoA  (cytosol)

31. fatty-acid--CoA ligase (Iso-C16:0), EC 6.2.1.3
   ATP + CoA + fa6 => AMP + PPi + Iso-C16:0 CoA  (cytosol)

32. fatty-acid--CoA ligase (Iso-C17:0), EC 6.2.1.3
   ATP + CoA + fa11 => AMP + PPi + Iso-C17:0 CoA  (cytosol)

33. acyl coa transferase (c18:1(c9)), EC 6.2.1.3
   ATP + CoA + Oleate => H+ + AMP + PPi + cis-octadec-9-enoyl-coa  (cytosol)

Subsystem: cutin biosynthesis